adipate degradation in an organism or community that the file does not name
Subsystem of EL (cumbof/muODE), a genome-scale metabolic model of an organism or community that the file does not name. It holds 23 reactions and 2 genes.

1. Propanoyl-CoA:(acceptor) 2,3-oxidoreductase, EC 1.3.8.1
   2 H+ + Propionyl-CoA + FAD -> Acrylyl-CoA + FADH2  (cytosol)
   Genes: CP001726_1_1856

2. 3-Hydroxypropionyl-CoA hydro-lyase, EC 4.2.1.116
   3-Hydroxypropanoyl-CoA <-> H2O + Acrylyl-CoA  (cytosol)

3. Palmitoyl-CoA:oxygen 2-oxidoreductase, EC 1.3.8.7
   H+ + FAD + Palmitoyl-CoA -> FADH2 + (2E)-Hexadecenoyl-CoA  (cytosol)
   Genes: CP001726_1_1856

4. (S)-3-Hydroxyhexadecanoyl-CoA hydro-lyase, EC 4.2.1.74
   (S)-3-Hydroxyhexadecanoyl-CoA <-> H2O + (2E)-Hexadecenoyl-CoA  (cytosol)

5. Octanoyl-CoA:oxygen 2-oxidoreductase, EC 1.3.8.7
   H+ + FAD + Octanoyl-CoA <-> FADH2 + (2E)-Octenoyl-CoA  (cytosol)
   Genes: CP001726_1_1856

6. (S)-Hydroxyoctanoyl-CoA hydro-lyase, EC 4.2.1.74
   (S)-Hydroxyoctanoyl-CoA <-> H2O + (2E)-Octenoyl-CoA  (cytosol)

7. Lauroyl-CoA:(acceptor) 2,3-oxidoreductase, EC 1.3.8.7
   H+ + FAD + Lauroyl-CoA <-> FADH2 + (2E)-Dodecenoyl-CoA  (cytosol)
   Genes: CP001726_1_1856

8. (S)-3-Hydroxydodecanoyl-CoA hydro-lyase, EC 4.2.1.74
   (S)-3-Hydroxydodecanoyl-CoA <-> H2O + (2E)-Dodecenoyl-CoA  (cytosol)

9. Tetradecanoyl-CoA:(acceptor) 2,3-oxidoreductase, EC 1.3.8.7
   H+ + FAD + Myristoyl-CoA <-> FADH2 + (2E)-Tetradecenoyl-CoA  (cytosol)
   Genes: CP001726_1_1856

10. (S)-3-Hydroxytetradecanoyl-CoA hydro-lyase, EC 4.2.1.74
   (S)-3-Hydroxytetradecanoyl-CoA <-> H2O + (2E)-Tetradecenoyl-CoA  (cytosol)

11. 3-Methylbutanoyl-CoA:(acceptor) 2,3-oxidoreductase, EC 1.3.8.4
   H+ + FAD + Isovaleryl-CoA -> FADH2 + Dimethylacryloyl-CoA  (cytosol)
   Genes: CP001726_1_1856 or CP001726_1_3092

12. (2S,3S)-3-Hydroxy-2-methylbutanoyl-CoA hydro-liase, EC 4.2.1.150
   2-methyl-3-hydroxy-butyryl-CoA <-> H2O + Tiglyl-CoA  (cytosol)

13. (S)-3-Hydroxyisobutyryl-CoA hydro-lyase, EC 4.2.1.150
   H2O + Methacrylyl-CoA <-> (S)-3-Hydroxyisobutyryl-CoA  (cytosol)

14. (S)-Hydroxydecanoyl-CoA hydro-lyase, EC 4.2.1.74
   (S)-Hydroxydecanoyl-CoA <-> H2O + (2E)-Decenoyl-CoA  (cytosol)

15. Decanoyl-CoA:(acceptor) 2,3-oxidoreductase, EC 1.3.8.7
   H+ + FAD + Decanoyl-CoA <-> FADH2 + (2E)-Decenoyl-CoA  (cytosol)
   Genes: CP001726_1_1856

16. (S)-Hydroxyhexanoyl-CoA hydro-lyase, EC 4.2.1.74
   (S)-Hydroxyhexanoyl-CoA <-> H2O + (2E)-Hexenoyl-CoA  (cytosol)

17. Hexanoyl-CoA:(acceptor) 2,3-oxidoreductase, EC 1.3.8.1
   H+ + FAD + Hexanoyl-CoA <-> FADH2 + (2E)-Hexenoyl-CoA  (cytosol)
   Genes: CP001726_1_1856

18. (3S)-3-Hydroxyacyl-CoA hydro-lyase, EC 4.2.1.74
   (S)-3-Hydroxyacyl-CoA <-> H2O + trans-2-Enoyl-CoA  (cytosol)

19. Propanoyl-CoA:(acceptor) 2,3-oxidoreductase, EC 1.3.8.7
   2 H+ + Propionyl-CoA + Electron-transferring flavoprotein -> Acrylyl-CoA + Reduced electron-transferring flavoprotein  (cytosol)
   Genes: CP001726_1_1856

20. rxn07679, EC 4.2.1.74
   3-Hydroxy-OPC8-CoA <-> H2O + trans-2-Enoyl-OPC8-CoA  (cytosol)

21. rxn07683, EC 4.2.1.74
   3-Hydroxy-OPC6-CoA <-> H2O + trans-2-Enoyl-OPC6-CoA  (cytosol)

22. rxn07687, EC 4.2.1.74
   3-Hydroxy-OPC4-CoA <-> H2O + trans-2-Enoyl-OPC4-CoA  (cytosol)

23. acyl-CoA dehydrogenase (octadecanoyl-CoA), EC 1.3.8.7
   2 H+ + FAD + strcoa -> FADH2 + (2E)-Octadecenoyl-CoA  (cytosol)
   Genes: CP001726_1_1856